Others in Cutibacterium acnes HL110PA1
Subsystem of AGORA2 Cutibacterium acnes HL110PA1, a genome-scale metabolic model of Cutibacterium acnes HL110PA1, version 2.01. It holds 4 reactions and 14 genes.

1. NADH:asparagusate oxidoreductase (AGSTOR)
   Asparagusate + H+ + NADH <=> 3-Mercapto-2-mercaptomethylpropanoate + NAD+  (cytosol)
   Genes: WP_002524688.1

2. NADPH protein-disulfide oxidoreductase (PRODTHLOX)
   NADP+ + Protein dithiol <=> H+ + NADPH + Protein disulfide  (cytosol)
   Genes: HMPREF9575_RS11150 or HMPREF9575_RS09045 or HMPREF9575_RS10515 or HMPREF9575_RS06630 or HMPREF9575_RS01110 or HMPREF9575_RS09940 or HMPREF9575_RS07850 or HMPREF9575_RS08995 or HMPREF9575_RS07465
   MetaNetX MNXR7442

3. triphosphoribosyl-dephospho-CoA synthase (TPRDPCOAS)
   ATP + Dephospho-CoA + H+ <=> Adenine + 2-(5-triphosphoribosyl)-3-dephospho-CoA  (cytosol)
   Genes: HMPREF9575_RS10750 or HMPREF9575_RS02055 or WP_002514629.1

4. Peptide-methionine thioredoxin-disulfide S-oxidoreductase (TRDOXOX)
   H2O + Peptide-L-methionine + Oxidized thioredoxin <=> Peptide-L-methionine (R)-S-oxide + Reduced thioredoxin  (cytosol)
   Genes: HMPREF9575_RS02400
   MetaNetX MNXR85179

Genes: WP_002524688.1, HMPREF9575_RS11150, HMPREF9575_RS09045, HMPREF9575_RS10515, HMPREF9575_RS06630, HMPREF9575_RS01110, HMPREF9575_RS09940, HMPREF9575_RS07850, HMPREF9575_RS08995, HMPREF9575_RS07465, HMPREF9575_RS10750, HMPREF9575_RS02055, WP_002514629.1, HMPREF9575_RS02400